Valine, leucine, and isoleucine metabolism in an organism or community that the file does not name
Subsystem of SRR9205656.asm1 (Gibbons-Lab/2021_microbiome_course_data), a genome-scale metabolic model of an organism or community that the file does not name. It holds 21 reactions and 21 genes.
The model file names no subsystems; reactions are grouped by the subsystem or pathway that their identifiers have in BiGG, VMH, KEGG or MetaCyc, so a group may be only a fragment of its pathway.

1. Dihydroxy-acid dehydratase (2,3-dihydroxy-3-methylbutanoate) (DHAD1), EC 4.2.1.9
   (R)-2,3-Dihydroxy-3-methylbutanoate => 3-Methyl-2-oxobutanoate + H2O  (cytosol)
   Genes: k141_116_244
   Rhea 24809, 24810; KEGG R04441; MetaNetX MNXR97358

2. 2-isopropylmalate synthase (IPPS), EC 2.3.3.13
   3-Methyl-2-oxobutanoate + Acetyl-CoA + H2O => 3-Carboxy-3-hydroxy-4-methylpentanoate + Coenzyme A + H+  (cytosol)
   Genes: k141_25_2 or k141_25_5
   Rhea 21524, 21525; KEGG R01213; MetaNetX MNXR100879

3. 2-isopropylmalate hydratase (IPPMIb), EC 4.2.1.33
   2-Isopropylmaleate + H2O <=> 3-Carboxy-3-hydroxy-4-methylpentanoate  (cytosol)
   Genes: k141_25_3 or k141_25_4 or (k141_25_3 and k141_25_4)
   Rhea 16293, 16294; KEGG R03968; MetaNetX MNXR100826

4. Valine transaminase (VALTA), EC 2.6.1.42, 2.6.1.6
   2-Oxoglutarate + L-Valine <=> 3-Methyl-2-oxobutanoate + L-Glutamate  (cytosol)
   Genes: k141_31_59 or k141_94_29
   Rhea 24813, 24814; KEGG R01214; MetaNetX MNXR96230

5. Valine-pyruvate aminotransferase (VPAMTr), EC 2.6.1.66
   3-Methyl-2-oxobutanoate + L-Alanine <=> Pyruvate + L-Valine  (cytosol)
   Genes: k141_100_32
   Rhea 22912, 22913; KEGG R01215; MetaNetX MNXR105217

6. 2-aceto-2-hydroxybutanoate synthase (ACHBS), EC 2.2.1.6
   2-Oxobutanoate + H+ + Pyruvate => (S)-2-Aceto-2-hydroxybutanoate + CO2  (cytosol)
   Genes: k141_104_21 or k141_116_243 or k141_25_42 or k141_50_48 or (k141_116_243 and k141_50_48) or (k141_25_42 and k141_50_48)
   Rhea 27654, 27655; KEGG R08648; MetaNetX MNXR95260

7. Ketol-acid reductoisomerase (2-Acetolactate) (KARA2), EC 1.1.1.86
   (S)-2-Aceto-2-hydroxybutanoate + H+ + Nicotinamide adenine dinucleotide phosphate - reduced <=> (R)-2,3-Dihydroxy-3-methylpentanoate + Nicotinamide adenine dinucleotide phosphate  (cytosol)
   Genes: k141_116_240
   Rhea 13493, 13494; MetaNetX MNXR100902

8. Dihydroxy-acid dehydratase (2,3-dihydroxy-3-methylpentanoate) (DHAD2), EC 4.2.1.9
   (R)-2,3-Dihydroxy-3-methylpentanoate => (S)-3-Methyl-2-oxopentanoate + H2O  (cytosol)
   Genes: k141_116_244
   Rhea 27694, 27695; KEGG R05070; MetaNetX MNXR97359

9. Isoleucine transaminase (ILETA), EC 2.6.1.42
   2-Oxoglutarate + L-Isoleucine <=> (S)-3-Methyl-2-oxopentanoate + L-Glutamate  (cytosol)
   Genes: k141_31_59
   Rhea 24801, 24802; KEGG R02199; MetaNetX MNXR96228

10. Leucine transaminase (LEUTA), EC 2.6.1.42, 2.6.1.6, 2.6.1.67
   2-Oxoglutarate + L-Leucine <=> 4-Methyl-2-oxopentanoate + L-Glutamate  (cytosol)
   Genes: k141_31_59
   Rhea 18321, 18322; KEGG R01090; MetaNetX MNXR96229

11. Leucine transaminase (irreversible) (LEUTAi), EC 2.6.1.42, 2.6.1.6, 2.6.1.67
   4-Methyl-2-oxopentanoate + L-Glutamate => 2-Oxoglutarate + L-Leucine  (cytosol)
   Genes: k141_31_101
   Rhea 18321, 18322; KEGG R01090; MetaNetX MNXR96229

12. Acetolactate synthase (ACLS), EC 2.2.1.6
   H+ + 2 Pyruvate => (S)-2-Acetolactate + CO2  (cytosol)
   Genes: k141_104_21 or k141_116_243 or k141_25_42 or k141_50_48 or (k141_116_243 and k141_50_48) or (k141_25_42 and k141_50_48)
   Rhea 25249, 25250; KEGG R00226; MetaNetX MNXR95271

13. Ketol-acid reductoisomerase (2,3-dihydroxy-3-methylbutanoate) (KARA1), EC 1.1.1.383, 1.1.1.86
   (R)-2,3-Dihydroxy-3-methylbutanoate + Nicotinamide adenine dinucleotide phosphate <=> (S)-2-Acetolactate + H+ + Nicotinamide adenine dinucleotide phosphate - reduced  (cytosol)
   Genes: k141_116_240
   Rhea 22068, 22069; KEGG R04439; MetaNetX MNXR97523

14. IBHH
   2 methylbutyraldehyde + Nicotinamide adenine dinucleotide - reduced <=> H+ + Isobutanol + Nicotinamide adenine dinucleotide  (cytosol)
   Genes: k141_5_272

15. 3-isopropylmalate dehydrogenase (IPMD), EC 1.1.1.85
   3-Carboxy-2-hydroxy-4-methylpentanoate + Nicotinamide adenine dinucleotide => 3-Carboxy-4-methyl-2-oxopentanoate + H+ + Nicotinamide adenine dinucleotide - reduced  (cytosol)
   Genes: k141_116_237 or k141_25_6
   Rhea 10892, 10893; KEGG R04426; MetaNetX MNXR100878

16. 2-Oxo-4-methyl-3-carboxypentanoate decarboxylation (OMCDC), EC 1.1.1.85
   3-Carboxy-4-methyl-2-oxopentanoate + H+ => 4-Methyl-2-oxopentanoate + CO2  (cytosol)
   Genes: k141_116_237 or k141_25_6 (can also be spontaneous)
   Rhea 25078, 25079; KEGG R01652; MetaNetX MNXR102180

17. 3-isopropylmalate dehydratase (IPPMIa), EC 4.2.1.33
   3-Carboxy-2-hydroxy-4-methylpentanoate <=> 2-Isopropylmaleate + H2O  (cytosol)
   Genes: k141_25_3 or k141_25_4 or (k141_25_3 and k141_25_4)
   Rhea 10676, 10677; KEGG R04001; MetaNetX MNXR100827

18. Isovaleryl CoA synthetase (IVCS)
   3-Methylbutanoic acid + ATP + Coenzyme A => AMP + Isovaleryl-CoA + Diphosphate  (cytosol)
   Genes: k141_120_23

19. MB2CFO
   Flavin adenine dinucleotide oxidized + 2-methylbutanoyl-CoA => Trans-2-Methylbut-2-enoyl-CoA + Flavin adenine dinucleotide reduced + 4 H+  (cytosol)
   Genes: k141_25_56

20. L-threonine deaminase (THRD_L), EC 4.3.1.19
   L-Threonine => 2-Oxobutanoate + Ammonium  (cytosol)
   Genes: k141_116_243 or k141_14_48 or k141_27_20
   Rhea 22108, 22109; KEGG R00996; MetaNetX MNXR104714

21. Isoleucine biosynthesi step i (ilvg)
   2-Oxobutanoate + Hydroxy ethyl Thiamin diphosphate => (S)-2-Aceto-2-hydroxybutanoate + Thiamine diphosphate  (cytosol)
   Genes: k141_116_243
   MetaNetX MNXR105294